KBase model GCF_000021045.1: Terpenoid backbone biosynthesis
Organism: Azotobacter vinelandii DJ
13 reactions and 9 genes.
The model file names no subsystems; reactions are grouped by the subsystem or pathway that their identifiers have in BiGG, VMH, KEGG or MetaCyc, so a group may be only a fragment of its pathway.

- NADPH + H+ + 1-Hydroxy-2-methyl-2-butenyl 4-diphosphate => H2O + NADP + DMAPP in the cytosol. dimethyallyl diphosphate:NADP+ oxidoreductase (EC 1.17.1.2), encoded by AVIN_RS05350.
- Isopentenyldiphosphate <=> DMAPP in the cytosol. Isopentenyl-diphosphate delta3-delta2-isomerase (EC 5.3.3.2), encoded by AVIN_RS09485.
- Isopentenyldiphosphate + DMAPP => PPi + H+ + Geranyldiphosphate in the cytosol. Dimethylallyl-diphosphate:isopentenyl-diphosphate (EC 2.5.1.1), encoded by AVIN_RS09465 and AVIN_RS03670.
- Isopentenyldiphosphate + Geranyldiphosphate => PPi + H+ + Farnesyldiphosphate in the cytosol. Geranyl-diphosphate:isopentenyl-diphosphate geranyltrans-transferase (EC 2.5.1.10), encoded by AVIN_RS09465 and AVIN_RS03670.
- 8 Isopentenyldiphosphate + Farnesyldiphosphate <=> 8 PPi + 8 H+ + Bactoprenyl diphosphate in the cytosol. Undecaprenyl diphosphate synthase (EC 2.5.1.31), encoded by AVIN_RS17750.
- 3 Isopentenyldiphosphate + Farnesyldiphosphate => 3 PPi + 3 H+ + all-trans-Hexaprenyl diphosphate in the cytosol. (2E,6E)-farnesyl-diphosphate:isopentenyl-diphosphate farnesyltranstransferase (adding 3 isopentenyl units) (EC 2.5.1.83), no gene assigned.
- NADP + 2-C-methyl-D-erythritol4-phosphate <=> NADPH + H+ + 1-deoxy-D-xylulose5-phosphate in the cytosol. 1-Deoxy-D-xylulose-5-phosphate isomeroreductase (EC 1.1.1.267), encoded by AVIN_RS17740.
- NADH + H+ + 1-Hydroxy-2-methyl-2-butenyl 4-diphosphate => H2O + NAD + DMAPP in the cytosol. 1-hydroxy-2-methyl-2-(E)-butenyl 4-diphosphate reductase (dmpp) (EC 1.17.1.2), encoded by AVIN_RS05350.
- NADH + H+ + 1-Hydroxy-2-methyl-2-butenyl 4-diphosphate => H2O + NAD + Isopentenyldiphosphate in the cytosol. isopentenyl-diphosphate:NAD+ oxidoreductase (EC 1.17.1.2), encoded by AVIN_RS05350.
- CTP + 2-C-methyl-D-erythritol4-phosphate <=> PPi + 4--cytidine5-diphospho-2-C-methyl-D-erythritol in the cytosol. CTP: 2-C-Methyl-D-erythritol 4-phosphate cytidylyltransferase (EC 2.7.7.60), encoded by AVIN_RS17660.
- ATP + 4--cytidine5-diphospho-2-C-methyl-D-erythritol <=> ADP + H+ + 2-phospho-4--cytidine5-diphospho-2-C-methyl-D-erythritol in the cytosol. ATP:4-(Cytidine 5'-diphospho)-2-C-methyl-D-erythritol 2-phosphotransferase (EC 2.7.1.148), encoded by AVIN_RS18910.
- 2-phospho-4--cytidine5-diphospho-2-C-methyl-D-erythritol <=> CMP + 2-C-methyl-D-erythritol2-4-cyclodiphosphate in the cytosol. 2-Phospho-4-(cytidine 5'-diphospho)-2-C-methyl-D-erythritol CMP-lyase (cyclizing) (EC 4.6.1.12), encoded by AVIN_RS17645.
- NADPH + H+ + 1-Hydroxy-2-methyl-2-butenyl 4-diphosphate => H2O + NADP + Isopentenyldiphosphate in the cytosol. isopentenyl-diphosphate:NAD(P)+ oxidoreductase (EC 1.17.1.2), encoded by AVIN_RS05350.